# Microbial metabolism in diverse environments - Sinorhizobium meliloti 1021 (part 2 of 2)
KEGG pathway sme01120
Organism: Sinorhizobium meliloti 1021 (Prokaryotes > Bacteria > Alphaproteobacteria > Sinorhizobium)
Projected from a reference pathway through KEGG orthologs, so not all of it need apply to this organism.

[Further reactions]
  L-Glutamate <=> L-Glutamyl-tRNA(Glu). tRNA(Glu) + L-Glutamate + ATP <=> L-Glutamyl-tRNA(Glu) + Diphosphate + AMP (R05578, EC 6.1.1.17). Catalysed by glutamyl-tRNA synthetase: gltX (SMc03172).
  (S)-4-Amino-5-oxopentanoate <=> 5-Aminolevulinate. 5-Aminolevulinate <=> (S)-4-Amino-5-oxopentanoate (R02272, EC 5.4.3.8). Catalysed by glutamate-1-semialdehyde 2,1-aminomutase: SMa0956.
  5-Aminolevulinate <=> Porphobilinogen. 2 5-Aminolevulinate <=> Porphobilinogen + 2 H2O (R00036, EC 4.2.1.24). Catalysed by porphobilinogen synthase: hemB (SMc01766).
  Porphobilinogen <=> Hydroxymethylbilane. 4 Porphobilinogen + H2O <=> Hydroxymethylbilane + 4 Ammonia (R00084, EC 2.5.1.61). Catalysed by hydroxymethylbilane synthase: hemC (SMc03231).
  Hydroxymethylbilane <=> Uroporphyrinogen III. Hydroxymethylbilane <=> Uroporphyrinogen III + H2O (R03165, EC 4.2.1.75). Catalysed by uroporphyrinogen-III synthase: hemD (SMc03232).
  Uroporphyrinogen III <=> Precorrin 2. 2 S-Adenosyl-L-methionine + Uroporphyrinogen III <=> 2 S-Adenosyl-L-homocysteine + Precorrin 2 (R03194, EC 2.1.1.107). Catalysed by uroporphyrin-III C-methyltransferase / precorrin-2 dehydrogenase / sirohydrochlorin ferrochelatase: SM_b20987, cysG (SMc01053); uroporphyrin-III C-methyltransferase: cobA (SMc04284).
  Precorrin 2 <=> Sirohydrochlorin. Precorrin 2 + NAD+ <=> Sirohydrochlorin + NADH + H+ (R03947, EC 1.3.1.76). Catalysed by uroporphyrin-III C-methyltransferase / precorrin-2 dehydrogenase / sirohydrochlorin ferrochelatase: SM_b20987, cysG.
  Isocitrate <=> Glyoxylate. Isocitrate <=> Succinate + Glyoxylate (R00479, EC 4.1.3.1). Catalysed by isocitrate/methylisocitrate lyase: aceA (SMc00768).
  3-Phospho-D-glycerate <=> 3-Phosphonooxypyruvate. 3-Phospho-D-glycerate + NAD+ <=> 3-Phosphonooxypyruvate + NADH + H+ (R01513, EC 1.1.1.95). Catalysed by D-3-phosphoglycerate dehydrogenase / 2-oxoglutarate reductase: SMa1347, serA (SMc00641), SMc01622, SMc02045.
  Glycerone phosphate <=> Methylglyoxal. Glycerone phosphate <=> Methylglyoxal + Orthophosphate (R01016, EC 4.2.3.3). Catalysed by methylglyoxal synthase: mgsA (SMc02834).
  D-Fructose 6-phosphate <=> D-Erythrose 4-phosphate. D-Fructose 6-phosphate + Orthophosphate <=> Acetyl phosphate + D-Erythrose 4-phosphate + H2O (R00761, EC 4.1.2.22). Catalysed by xylulose-5-phosphate/fructose-6-phosphate phosphoketolase: SMa1084, SMc04146.
  D-Fructose 6-phosphate <=> D-Fructose 1,6-bisphosphate. Diphosphate + D-Fructose 6-phosphate <=> Orthophosphate + D-Fructose 1,6-bisphosphate (R00764, EC 2.7.1.90). Catalysed by diphosphate-dependent phosphofructokinase: pfp (SMc01852).
  D-Ribose 5-phosphate <=> 5-Phospho-alpha-D-ribose 1-diphosphate. ATP + D-Ribose 5-phosphate <=> AMP + 5-Phospho-alpha-D-ribose 1-diphosphate (R01049, EC 2.7.6.1). Catalysed by ribose-phosphate pyrophosphokinase: prsA (SMc02686).
  N6-Hydroxy-L-lysine <=> N6-Acetyl-N6-hydroxy-L-lysine. Acetyl-CoA + N6-Hydroxy-L-lysine <=> CoA + N6-Acetyl-N6-hydroxy-L-lysine (R03168, EC 2.3.1.102). Catalysed by acetyl CoA:N6-hydroxylysine acetyl transferase: SMa2339.
  D-Lysine <=> 6-Amino-2-oxohexanoate. D-Lysine + 2-Oxo acid <=> 6-Amino-2-oxohexanoate + D-Amino acid (R02851, EC 2.6.1.21). Catalysed by D-alanine transaminase: SMa0093, SMc01047.
  L-Serine <=> O-Acetyl-L-serine. L-Serine + Acetyl-CoA <=> O-Acetyl-L-serine + CoA (R00586, EC 2.3.1.30). Catalysed by serine O-acetyltransferase: cysE (SMc02113).
  Hydrogen sulfide + O-Acetyl-L-serine <=> Acetate + L-Cysteine. O-Acetyl-L-serine + Hydrogen sulfide <=> L-Cysteine + Acetate (R00897, EC 2.5.1.47). Catalysed by cysteine synthase: cysK1 (SMc00421), cysK2 (SMc01174).
  L-Serine <=> 5,10-Methylenetetrahydromethanopterin. L-Serine + 5,6,7,8-Tetrahydromethanopterin <=> 5,10-Methylenetetrahydromethanopterin + Glycine + H2O (R09099, EC 2.1.2.1). Catalysed by glycine hydroxymethyltransferase: glyA2, glyA1.
  2-Phospho-D-glycerate <=> 3-Phospho-D-glycerate (R01518, EC 5.4.2.11). Catalysed by 2,3-bisphosphoglycerate-dependent phosphoglycerate mutase: gpmA (SMc02838).
  alpha-D-Glucose 6-phosphate <=> beta-D-Fructose 6-phosphate (R02740, EC 5.3.1.9). Catalysed by glucose-6-phosphate isomerase: pgi; glucose-6-phosphate isomerase, archaeal: SM_b20857, pgiA1.
  Homogentisate <=> 4-Maleylacetoacetate. Homogentisate + Oxygen <=> 4-Maleylacetoacetate (R02519, EC 1.13.11.5). Catalysed by homogentisate 1,2-dioxygenase: hmgA (SMc03208).
  4-Maleylacetoacetate <=> 4-Fumarylacetoacetate (R03181, EC 5.2.1.2). Catalysed by maleylacetoacetate isomerase: maiA (SMc03206).
  3-Fumarylpyruvate <=> Fumarate + Pyruvate. 3-Fumarylpyruvate + H2O <=> Fumarate + Pyruvate (R01085, EC 3.7.1.20). Catalysed by fumarylpyruvate hydrolase: SMc04240.
  4-Hydroxybenzoate <=> Phenol. 4-Hydroxybenzoate <=> Phenol + CO2 (R01238, EC 4.1.1.61). Catalysed by flavin prenyltransferase: SM_b20135, SMa1285, SMa2219.
  3,4-Dihydroxybenzoate <=> 3-Carboxy-cis,cis-muconate. 3,4-Dihydroxybenzoate + Oxygen <=> 3-Carboxy-cis,cis-muconate (R01631, EC 1.13.11.3). Catalysed by protocatechuate 3,4-dioxygenase, alpha subunit: pcaG (SM_b20576); protocatechuate 3,4-dioxygenase, beta subunit: pcaH (SM_b20577).
  Formate <=> CO2. Formate + NAD+ <=> H+ + CO2 + NADH (R00519, EC 1.17.1.9). Catalysed by formate dehydrogenase: SMa0478; formate dehydrogenase major subunit: fdoG (SMa0002), fdsA (SMc04444); formate dehydrogenase iron-sulfur subunit: fdoH (SMa0005), fdsB (SMc02525); formate dehydrogenase subunit delta: fdsD (SMc03086); formate dehydrogenase subunit gamma: fdoI (SMa0007), fdsG (SMc02524).
  4-Hydroxybenzoate <=> 3,4-Dihydroxybenzoate. 4-Hydroxybenzoate + Oxygen + NADPH + H+ <=> 3,4-Dihydroxybenzoate + NADP+ + H2O (R01298, EC 1.14.13.2). Catalysed by p-hydroxybenzoate 3-monooxygenase: pobA (SM_b20583).
  2,3-Dihydroxytoluene <=> 2-Hydroxy-6-keto-2,4-heptadienoate. 2,3-Dihydroxytoluene + Oxygen <=> 2-Hydroxy-6-keto-2,4-heptadienoate (R04089, EC 1.13.11.2). Catalysed by catechol 2,3-dioxygenase: SMc00115.
  Formaldehyde <=> S-(Hydroxymethyl)glutathione. Glutathione + Formaldehyde <=> S-(Hydroxymethyl)glutathione (R06982, EC 4.4.1.22). Catalysed by S-(hydroxymethyl)glutathione synthase: SM_b20186.
  S-(Hydroxymethyl)glutathione <=> S-Formylglutathione. S-(Hydroxymethyl)glutathione + NAD+ <=> S-Formylglutathione + NADH + H+ (R06983, EC 1.1.1.284). Catalysed by S-(hydroxymethyl)glutathione dehydrogenase / alcohol dehydrogenase: fdh (SM_b20170), adhC2 (SMa2113), adhC1 (SMc01270).
  S-Formylglutathione <=> Formate. S-Formylglutathione + H2O <=> Formate + Glutathione (R00527, EC 3.1.2.12). Catalysed by S-formylglutathione hydrolase: SM_b20171, SMc01273.
  Methylamine <=> N-Methyl-L-glutamate. Methylamine + L-Glutamate <=> Ammonia + N-Methyl-L-glutamate (R01586, EC 2.1.1.21). Catalysed by methylamine---glutamate N-methyltransferase subunit A: glxB (SMc02610); methylamine---glutamate N-methyltransferase subunit B: glxC (SMc02611); methylamine---glutamate N-methyltransferase subunit C: glxD (SMc02612).
  N-Methyl-L-glutamate <=> Formaldehyde. N-Methyl-L-glutamate + Acceptor + H2O <=> L-Glutamate + Formaldehyde + Reduced acceptor (R00609, EC 1.5.99.5). Catalysed by methylglutamate dehydrogenase subunit A: soxB (SMc02608); methylglutamate dehydrogenase subunit B: soxD (SMc02607); methylglutamate dehydrogenase subunit C: soxA1 (SMc02606); methylglutamate dehydrogenase subunit D: soxG (SMc02605).
  D-Gluconic acid <=> 6-Phospho-D-gluconate. ATP + D-Gluconic acid <=> ADP + 6-Phospho-D-gluconate (R01737, EC 2.7.1.12). Catalysed by gluconokinase: gntK (SM_b21119), idnK (SMa0514).
  2-Dehydro-3-deoxy-D-gluconate <=> (4S)-4,6-Dihydroxy-2,5-dioxohexanoate. 2-Dehydro-3-deoxy-D-gluconate + NAD+ <=> (4S)-4,6-Dihydroxy-2,5-dioxohexanoate + NADH + H+ (R01542, EC 1.1.1.127). Catalysed by 2-dehydro-3-deoxy-D-gluconate 5-dehydrogenase: SM_b21348.
  L-Aspartate 4-semialdehyde <=> (2S,4S)-4-Hydroxy-2,3,4,5-tetrahydrodipicolinate. L-Aspartate 4-semialdehyde + Pyruvate <=> (2S,4S)-4-Hydroxy-2,3,4,5-tetrahydrodipicolinate + H2O (R10147, EC 4.3.3.7). Catalysed by 4-hydroxy-tetrahydrodipicolinate synthase: dapA2 (SM_b20140), dapA3 (SM_b21508), SMa0707, dapA1 (SMc02404).
  L-2,4-Diaminobutanoate <=> 1,3-Diaminopropane. L-2,4-Diaminobutanoate <=> 1,3-Diaminopropane + CO2 (R07650, EC 4.1.1.86). Catalysed by L-2,4-diaminobutyrate decarboxylase: rhbB (SMa2402).
  5-Hydroxyectoine <=> (2S,3S)-2-Acetamido-3-hydroxy-4-aminobutyrate. 5-Hydroxyectoine + H2O <=> (2S,3S)-2-Acetamido-3-hydroxy-4-aminobutyrate (R13638, EC 3.5.4.44). Catalysed by ectoine hydrolase: eutD.
  (2S,3S)-2-Acetamido-3-hydroxy-4-aminobutyrate <=> 4-Amino-L-allothreonine. (2S,3S)-2-Acetamido-3-hydroxy-4-aminobutyrate + H2O <=> 4-Amino-L-allothreonine + Acetate (R13639, EC 3.5.1.125). Catalysed by N2-acetyl-L-2,4-diaminobutanoate deacetylase: eutE.
  3-Hydroxypimeloyl-CoA <=> 3-Oxopimeloyl-CoA. 3-Hydroxypimeloyl-CoA + NAD+ <=> 3-Oxopimeloyl-CoA + NADH + H+ (R05305, EC 1.1.1.35). Catalysed by 3-hydroxyacyl-CoA dehydrogenase / enoyl-CoA hydratase / 3-hydroxybutyryl-CoA epimerase: fadB; 3-hydroxyacyl-CoA dehydrogenase: SM_b21632.
  Dimethylamine <=> Methylamine. Dimethylamine + H2O + Electron-transferring flavoprotein <=> Methylamine + Formaldehyde + Reduced electron-transferring flavoprotein (R01588, EC 1.5.8.1). Catalysed by dimethylamine/trimethylamine dehydrogenase: SMa0257.
  Trimethylamine <=> Dimethylamine. Trimethylamine + H2O + Electron-transferring flavoprotein <=> Dimethylamine + Formaldehyde + Reduced electron-transferring flavoprotein (R02511, EC 1.5.8.2). Catalysed by dimethylamine/trimethylamine dehydrogenase: SMa0257.
  Xanthine <=> Urate. Xanthine + NAD+ + H2O <=> Urate + NADH + H+ (R02103, EC 1.17.1.4). Catalysed by xanthine dehydrogenase molybdenum-binding subunit: SM_b20132; xanthine dehydrogenase YagR molybdenum-binding subunit: SM_b20395, SM_b21556, SMa2353; xanthine dehydrogenase YagS FAD-binding subunit: SM_b20396, SM_b21338, SM_b21557, SMa2351; xanthine dehydrogenase small subunit: xdhA2 (SM_b21011), xdhA1 (SM_b21286); xanthine dehydrogenase large subunit: xdhB2 (SM_b20846), xdhB1 (SM_b21287); xanthine dehydrogenase YagT iron-sulfur-binding subunit: SM_b20397, SM_b21337, SM_b21558, SMa2349.
  5-Hydroxyisourate <=> 5-Hydroxy-2-oxo-4-ureido-2,5-dihydro-1H-imidazole-5-carboxylate. 5-Hydroxyisourate + H2O <=> 5-Hydroxy-2-oxo-4-ureido-2,5-dihydro-1H-imidazole-5-carboxylate (R06601, EC 3.5.2.17). Catalysed by 5-hydroxyisourate hydrolase: SM_b20872, SM_b21285.
  (S)-Allantoin <=> Allantoate. (S)-Allantoin + H2O <=> Allantoate (R02425, EC 3.5.2.5). Catalysed by allantoinase: SM_b20875, SM_b21284.
  Allantoate <=> (S)-Ureidoglycolate + Urea. Allantoate + H2O <=> (S)-Ureidoglycolate + Urea (R02422, EC 3.5.3.4). Catalysed by allantoicase: SM_b21283.
  Urea <=> HCO3- + Ammonia. Urea + 2 H2O <=> HCO3- + 2 Ammonia (R13420, EC 3.5.1.5). Catalysed by urease subunit alpha: ureC (SMc01837); urease subunit beta: ureB (SMc01939); urease subunit gamma: ureA (SMc01941).
  Ammonia <=> L-Glutamine. ATP + L-Glutamate + Ammonia <=> ADP + Orthophosphate + L-Glutamine (R00253, EC 6.3.1.2). Catalysed by glutamine synthetase: glnII (SM_b20745), SMc00762, glnA (SMc00948), SMc01594, puuA (SMc01973), SMc02352, glnT (SMc02613).
  (S)-Ureidoglycine <=> (S)-Ureidoglycolate. (S)-Ureidoglycine + H2O <=> (S)-Ureidoglycolate + Ammonia (R05554, EC 3.5.3.26). Catalysed by (S)-ureidoglycine aminohydrolase: SM_b20684.
  (S)-Allantoin <=> (R)(-)-Allantoin (R03925, EC 5.1.99.3). Catalysed by allantoin racemase: SMa1652, hyuE (SMc02427).
  Urate <=> 5-Hydroxyisourate. Urate + NADH + H+ + Oxygen <=> 5-Hydroxyisourate + NAD+ + H2O (R09514, EC 1.14.13.113). Catalysed by FAD-dependent urate hydroxylase: SM_b20280.
  Acrylic acid <=> Propenoyl-CoA. Acetyl-CoA + Acrylic acid <=> Acetate + Propenoyl-CoA (R05509, EC 2.8.3.12). Catalysed by glutaconate CoA-transferase, subunit A: pcaI (SM_b20587); glutaconate CoA-transferase, subunit B: pcaJ (SM_b20588).
  Acrylic acid <=> Acrylamide. Acrylic acid + Ammonia <=> Acrylamide + H2O (R05551, EC 3.5.1.4). Catalysed by amidase: SMa1377, SMa2363.
  Acrylamide <=> Acrylonitrile. Acrylamide <=> Acrylonitrile + H2O (R05379, EC 4.2.1.84). Catalysed by nitrile hydratase subunit alpha: nthA (SMc01424); nitrile hydratase subunit beta: nthB (SMc01423).
  3'-Phosphoadenylyl sulfate <=> Adenylyl sulfate. 3'-Phosphoadenylyl sulfate + H2O <=> Adenylyl sulfate + Orthophosphate (R00508, EC 3.1.3.7). Catalysed by 3'(2'), 5'-bisphosphate nucleotidase: SM_b21225, cysQ (SMc01952).
  Sulfite <=> Sulfate. Sulfite + Oxygen + H2O <=> Sulfate + Hydrogen peroxide (R00533, EC 1.8.3.1). Catalysed by sulfite oxidase: SMc04049.
  O-Succinyl-L-homoserine + Hydrogen sulfide <=> L-Homocysteine + Succinate (R01288, EC 2.5.1.48, 2.5.1.-). Catalysed by cystathionine gamma-synthase: metB (SMc02595); O-succinylhomoserine sulfhydrylase: metZ (SMc02217).
  Nitrogen <=> Ammonia. 16 ATP + Nitrogen + 8 Reduced ferredoxin + 8 H+ + 16 H2O <=> 16 Orthophosphate + 16 ADP + 8 Oxidized ferredoxin + 2 Ammonia + Hydrogen (R05185, EC 1.18.6.1). Catalysed by nitrogenase molybdenum-iron protein alpha chain: nifD; nitrogenase iron protein NifH: nifH; nitrogenase molybdenum-iron protein beta chain: nifK.
  Thiosulfate <=> Sulfite. Thiosulfate + Cyanide ion <=> Sulfite + Thiocyanate (R01931, EC 2.8.1.1). Catalysed by thiosulfate/3-mercaptopyruvate sulfurtransferase: thtR (SM_b21549), sseA (SMc01172).
  Parapyruvate <=> Pyruvate. Parapyruvate <=> 2 Pyruvate (R00008, EC 4.1.3.17). Catalysed by 4-hydroxy-4-methyl-2-oxoglutarate aldolase: fldZ (SMc00502).
  Carbamoyl phosphate <=> Ammonia + CO2. ATP + Ammonia + HCO3- <=> ADP + Carbamoyl phosphate + H2O (R00150, EC 2.7.2.2). Catalysed by carbamate kinase: arcC (SMa0697).
  D-Glucose 1-phosphate <=> UDP-glucose. UTP + D-Glucose 1-phosphate <=> Diphosphate + UDP-glucose (R00289, EC 2.7.7.9). Catalysed by UTP--glucose-1-phosphate uridylyltransferase: exoN (SM_b20960), exoN2 (SMc04023).
  UDP-glucose <=> UDP-glucuronate. UDP-glucose + H2O + 2 NAD+ <=> UDP-glucuronate + 2 NADH + 2 H+ (R00286, EC 1.1.1.22). Catalysed by UDPglucose 6-dehydrogenase: rkpK (SMc02641).
  4-Carboxy-4-hydroxy-2-oxoadipate <=> Pyruvate + Oxaloacetate. 4-Carboxy-4-hydroxy-2-oxoadipate <=> Oxaloacetate + Pyruvate (R00350, EC 4.1.3.17). Catalysed by 4-hydroxy-4-methyl-2-oxoglutarate aldolase: fldZ.
  O-Phospho-L-serine <=> L-Serine. O-Phospho-L-serine + H2O <=> L-Serine + Orthophosphate (R00582, EC 3.1.3.3). Catalysed by phosphoserine phosphatase: serB (SMc01494).
  Ethanol <=> Acetaldehyde. Ethanol + NADP+ <=> Acetaldehyde + NADPH + H+ (R00746, EC 1.1.1.2). Catalysed by alcohol dehydrogenase (NADP+): SMc00680.
  Ethanol <=> Acetaldehyde. Ethanol + NAD+ <=> Acetaldehyde + NADH + H+ (R00754, EC 1.1.1.1). Catalysed by alcohol dehydrogenase: SMc00105, adhA2 (SMc04270); S-(hydroxymethyl)glutathione dehydrogenase / alcohol dehydrogenase: fdh, adhC2, adhC1; alcohol dehydrogenase, propanol-preferring: SMc00105, adhA1 (SMa1296); alcohol / (R,R)-butanediol / aldehyde dehydrogenase: SMa1156.
  D-Fructose 1-phosphate <=> Glycerone phosphate. D-Fructose 1-phosphate <=> Glycerone phosphate + D-Glyceraldehyde (R02568, EC 4.1.2.13). Catalysed by fructose-bisphosphate aldolase, class I: fbaB; fructose-bisphosphate aldolase, class II: cbbA, cbbA2.
  alpha-D-Glucose <=> beta-D-Glucose (R01602, EC 5.1.3.3). Catalysed by aldose 1-epimerase: SMa0077, galM (SMc03798).
  D-Glucono-1,5-lactone <=> D-Gluconic acid. D-Glucono-1,5-lactone + H2O <=> D-Gluconic acid (R01519, EC 3.1.1.17). Catalysed by gluconolactonase: SM_b20453, SMa0196.
  beta-D-Glucose <=> beta-D-Glucose 6-phosphate. ATP + beta-D-Glucose <=> ADP + beta-D-Glucose 6-phosphate (R01600, EC 2.7.1.2). Catalysed by glucokinase: glk (SMc02835).
  alpha-D-Glucose <=> alpha-D-Glucose 6-phosphate. ATP + alpha-D-Glucose <=> ADP + alpha-D-Glucose 6-phosphate (R01786, EC 2.7.1.2). Catalysed by glucokinase: glk.
  D-Glucose 1-phosphate <=> alpha-D-Glucose 6-phosphate (R00959, EC 5.4.2.2). Catalysed by phosphoglucomutase: pgm (SMc03925); phosphomannomutase / phosphoglucomutase: manB (SM_b21081).
  myo-Inositol <=> 2,4,6/3,5-Pentahydroxycyclohexanone. myo-Inositol + NAD+ <=> 2,4,6/3,5-Pentahydroxycyclohexanone + NADH + H+ (R01183, EC 1.1.1.18). Catalysed by myo-inositol 2-dehydrogenase / D-chiro-inositol 1-dehydrogenase: idhA (SM_b20899).
  2,4,6/3,5-Pentahydroxycyclohexanone <=> 3D-3,5/4-Trihydroxycyclohexane-1,2-dione. 2,4,6/3,5-Pentahydroxycyclohexanone <=> 3D-3,5/4-Trihydroxycyclohexane-1,2-dione + H2O (R02782, EC 4.2.1.44). Catalysed by inosose dehydratase: iolE (SMc00433).
  3D-3,5/4-Trihydroxycyclohexane-1,2-dione <=> 5-Deoxy-D-glucuronate. 3D-3,5/4-Trihydroxycyclohexane-1,2-dione + H2O <=> 5-Deoxy-D-glucuronate (R08603, EC 3.7.1.22). Catalysed by 3D-(3,5/4)-trihydroxycyclohexane-1,2-dione acylhydrolase (decyclizing): iolD (SMc01166).
  5-Deoxy-D-glucuronate <=> 2-Deoxy-5-keto-D-gluconic acid (R08503, EC 5.3.1.30). Catalysed by 5-deoxy-glucuronate isomerase: iolB (SMc00432).
  2-Deoxy-5-keto-D-gluconic acid <=> 2-Deoxy-5-keto-D-gluconic acid 6-phosphate. 2-Deoxy-5-keto-D-gluconic acid + ATP <=> 2-Deoxy-5-keto-D-gluconic acid 6-phosphate + ADP (R05661, EC 2.7.1.92). Catalysed by 5-dehydro-2-deoxygluconokinase: iolC (SMc01165).
  Benzoyl phosphate <=> Benzoate. Benzoyl phosphate + H2O <=> Benzoate + Orthophosphate (R01421, EC 3.6.1.7). Catalysed by acylphosphatase: SM_b20590.
  D-Glucuronate <=> D-Fructuronate (R01482, EC 5.3.1.12). Catalysed by glucuronate isomerase: uxaC.
  Pyridoxamine <=> Pyridoxal. Pyridoxamine + H2O + Oxygen <=> Pyridoxal + Ammonia + Hydrogen peroxide (R01710, EC 1.4.3.5). Catalysed by pyridoxamine 5'-phosphate oxidase: pdxH (SMc00069).
  Pyridoxine <=> Pyridoxal. Pyridoxine + Oxygen <=> Pyridoxal + Hydrogen peroxide (R01711, EC 1.4.3.5). Catalysed by pyridoxamine 5'-phosphate oxidase: pdxH.
  L-Homoserine <=> O-Phospho-L-homoserine. ATP + L-Homoserine <=> ADP + O-Phospho-L-homoserine (R01771, EC 2.7.1.39). Catalysed by homoserine kinase type II: thrB (SMc00017).
  O-Phospho-L-homoserine <=> L-Threonine. O-Phospho-L-homoserine + H2O <=> L-Threonine + Orthophosphate (R01466, EC 4.2.3.1). Catalysed by threonine synthase: thrC1 (SMc00077).
  L-Threonine <=> Glycine. L-Threonine <=> Glycine + Acetaldehyde (R00751, EC 4.1.2.48). Catalysed by threonine aldolase: SMc04029.
  L-Homoserine <=> L-Aspartate 4-semialdehyde. L-Homoserine + NAD+ <=> L-Aspartate 4-semialdehyde + NADH + H+ (R01773, EC 1.1.1.3). Catalysed by homoserine dehydrogenase: thrA (SMc00293).
  L-Homoserine <=> L-Aspartate 4-semialdehyde. L-Homoserine + NADP+ <=> L-Aspartate 4-semialdehyde + NADPH + H+ (R01775, EC 1.1.1.3). Catalysed by homoserine dehydrogenase: thrA.
  L-Homoserine <=> O-Succinyl-L-homoserine. Succinyl-CoA + L-Homoserine <=> CoA + O-Succinyl-L-homoserine (R01777, EC 2.3.1.46). Catalysed by homoserine O-succinyltransferase/O-acetyltransferase: metA (SMc03797).
  Pectate <=> 4-(4-Deoxy-alpha-D-gluc-4-enuronosyl)-D-galacturonate. Pectate <=> 4-(4-Deoxy-alpha-D-gluc-4-enuronosyl)-D-galacturonate + Pectate (R02361, EC 4.2.2.2). Catalysed by pectate lyase: SM_b21239.
  L-Rhamnose <=> L-Rhamnulose (R02437, EC 5.3.1.14). Catalysed by L-rhamnose isomerase / sugar isomerase: rhaI (SMc02321).
  2,4-Diketo-3-deoxy-L-fuconate <=> (S)-Lactate. 2,4-Diketo-3-deoxy-L-fuconate + H2O <=> (S)-Lactate + Pyruvate (R10691, EC 3.7.1.26). Catalysed by 2,4-didehydro-3-deoxy-L-rhamnonate hydrolase: hpaG (SM_b21112).
  D-Mannonate <=> D-Fructuronate. D-Mannonate + NAD+ <=> D-Fructuronate + NADH + H+ (R02454, EC 1.1.1.57). Catalysed by fructuronate reductase: uxuB (SM_b20749).
  Trimethylamine N-oxide <=> Dimethylamine. Trimethylamine N-oxide <=> Dimethylamine + Formaldehyde (R02512, EC 4.1.2.32). Catalysed by trimethylamine-oxide aldolase: SMc04148.
  epsilon-Caprolactone <=> 6-Hydroxyhexanoic acid. epsilon-Caprolactone + H2O <=> 6-Hydroxyhexanoic acid (R03751, EC 3.1.1.17). Catalysed by gluconolactonase: SM_b20453, SMa0196.
  N-Succinyl-LL-2,6-diaminoheptanedioate <=> LL-2,6-Diaminoheptanedioate. N-Succinyl-LL-2,6-diaminoheptanedioate + H2O <=> Succinate + LL-2,6-Diaminoheptanedioate (R02734, EC 3.5.1.18). Catalysed by succinyl-diaminopimelate desuccinylase: dapE (SMc01096).
  LL-2,6-Diaminoheptanedioate <=> meso-2,6-Diaminoheptanedioate (R02735, EC 5.1.1.7). Catalysed by diaminopimelate epimerase: dapF (SMc03856).
  meso-2,6-Diaminoheptanedioate <=> L-Lysine. meso-2,6-Diaminoheptanedioate <=> L-Lysine + CO2 (R00451, EC 4.1.1.20). Catalysed by diaminopimelate decarboxylase: lysA (SMc00723).
  L-Fuculose 1-phosphate <=> (S)-Lactaldehyde + Glycerone phosphate. L-Fuculose 1-phosphate <=> Glycerone phosphate + (S)-Lactaldehyde (R02262, EC 4.1.2.17). Catalysed by L-fuculose-phosphate aldolase: fucA2 (SM_b20490), fucA1 (SMc01621).
  2-Carboxy-2,5-dihydro-5-oxofuran-2-acetate <=> 3-Carboxy-cis,cis-muconate (R03307, EC 5.5.1.2). Catalysed by 3-carboxy-cis,cis-muconate cycloisomerase: pcaB (SM_b20575).
  2-Carboxy-2,5-dihydro-5-oxofuran-2-acetate <=> 2-Oxo-2,3-dihydrofuran-5-acetate. 2-Carboxy-2,5-dihydro-5-oxofuran-2-acetate <=> 2-Oxo-2,3-dihydrofuran-5-acetate + CO2 (R03470, EC 4.1.1.44). Catalysed by 4-carboxymuconolactone decarboxylase: pcaC (SM_b20578), SMa0316, SMa0559.
  D-Allose <=> D-Allose 6-phosphate. ATP + D-Allose <=> ADP + D-Allose 6-phosphate (R03576, EC 2.7.1.55). Catalysed by allose kinase: SMc03817.
  D-Allose 6-phosphate <=> D-Allulose 6-phosphate (R09030, EC 5.3.1.6). Catalysed by ribose 5-phosphate isomerase B: SM_b20371.
  3-Hydroxy-3-(4-methylpent-3-en-1-yl)glutaryl-CoA <=> 7-Methyl-3-oxo-6-octenoyl-CoA. 3-Hydroxy-3-(4-methylpent-3-en-1-yl)glutaryl-CoA <=> 7-Methyl-3-oxo-6-octenoyl-CoA + Acetate (R08090, EC 4.1.3.4). Catalysed by hydroxymethylglutaryl-CoA lyase: hmgL (SM_b21125).
  (2E)-5-Methylhexa-2,4-dienoyl-CoA <=> 3-Hydroxy-5-methylhex-4-enoyl-CoA. (2E)-5-Methylhexa-2,4-dienoyl-CoA + H2O <=> 3-Hydroxy-5-methylhex-4-enoyl-CoA (R08093, EC 4.2.1.17). Catalysed by enoyl-CoA hydratase: SMc01153; 3-hydroxyacyl-CoA dehydrogenase / enoyl-CoA hydratase / 3-hydroxybutyryl-CoA epimerase: fadB.
  3-Hydroxy-5-methylhex-4-enoyl-CoA <=> 5-Methyl-3-oxo-4-hexenoyl-CoA. 3-Hydroxy-5-methylhex-4-enoyl-CoA + NAD+ <=> 5-Methyl-3-oxo-4-hexenoyl-CoA + NADH + H+ (R08094, EC 1.1.1.35). Catalysed by 3-hydroxyacyl-CoA dehydrogenase / enoyl-CoA hydratase / 3-hydroxybutyryl-CoA epimerase: fadB.
  2-Aminoethylphosphonate <=> Phosphonoacetaldehyde. 2-Aminoethylphosphonate + Pyruvate <=> Phosphonoacetaldehyde + L-Alanine (R04152, EC 2.6.1.37). Catalysed by 2-aminoethylphosphonate-pyruvate transaminase: SM_b21537.
  O-Phospho-L-serine <=> 3-Phosphonooxypyruvate. O-Phospho-L-serine + 2-Oxoglutarate <=> 3-Phosphonooxypyruvate + L-Glutamate (R04173, EC 2.6.1.52). Catalysed by phosphoserine aminotransferase: serC (SMc00640).
  2,3,4,5-Tetrahydrodipicolinate <=> (2S,4S)-4-Hydroxy-2,3,4,5-tetrahydrodipicolinate. 2,3,4,5-Tetrahydrodipicolinate + NAD+ + H2O <=> (2S,4S)-4-Hydroxy-2,3,4,5-tetrahydrodipicolinate + NADH + H+ (R04198, EC 1.17.1.8). Catalysed by 4-hydroxy-tetrahydrodipicolinate reductase: dapB (SMc02837).
  2,3,4,5-Tetrahydrodipicolinate <=> (2S,4S)-4-Hydroxy-2,3,4,5-tetrahydrodipicolinate. 2,3,4,5-Tetrahydrodipicolinate + NADP+ + H2O <=> (2S,4S)-4-Hydroxy-2,3,4,5-tetrahydrodipicolinate + NADPH + H+ (R04199, EC 1.17.1.8). Catalysed by 4-hydroxy-tetrahydrodipicolinate reductase: dapB.
  Protoanemonin <=> cis-Acetylacrylate. Protoanemonin + H2O <=> cis-Acetylacrylate (R05510, EC 3.1.1.45). Catalysed by carboxymethylenebutenolidase: dlhH (SMc00817).
  2,3,4,5-Tetrahydrodipicolinate <=> N-Succinyl-2-L-amino-6-oxoheptanedioate. Succinyl-CoA + 2,3,4,5-Tetrahydrodipicolinate + H2O <=> CoA + N-Succinyl-2-L-amino-6-oxoheptanedioate (R04365, EC 2.3.1.117). Catalysed by 2,3,4,5-tetrahydropyridine-2,6-dicarboxylate N-succinyltransferase: dapD (SMc01732).
  N-Succinyl-LL-2,6-diaminoheptanedioate <=> N-Succinyl-2-L-amino-6-oxoheptanedioate. N-Succinyl-LL-2,6-diaminoheptanedioate + 2-Oxoglutarate <=> N-Succinyl-2-L-amino-6-oxoheptanedioate + L-Glutamate (R04475, EC 2.6.1.17). Catalysed by acetylornithine/N-succinyldiaminopimelate aminotransferase: argD (SMc02138).
  (1E,3E)-4-Hydroxybuta-1,3-diene-1,2,4-tricarboxylate <=> (1E)-4-Oxobut-1-ene-1,2,4-tricarboxylate. (1E)-4-Oxobut-1-ene-1,2,4-tricarboxylate <=> (1E,3E)-4-Hydroxybuta-1,3-diene-1,2,4-tricarboxylate (R07839, EC 5.3.2.8). Catalysed by 4-oxalomesaconate tautomerase: SMc00497.
  cis-4-Carboxymethylenebut-2-en-4-olide <=> 2-Maleylacetate. cis-4-Carboxymethylenebut-2-en-4-olide + H2O <=> 2-Maleylacetate (R03893, EC 3.1.1.45). Catalysed by carboxymethylenebutenolidase: dlhH.
  3-Sulfocatechol <=> 2-Hydroxymuconate. 3-Sulfocatechol + Oxygen + H2O <=> 2-Hydroxymuconate + Sulfite (R07795, EC 1.13.11.2). Catalysed by catechol 2,3-dioxygenase: SMc00115.
  Chloroacetaldehyde <=> Chloroacetic acid. Chloroacetaldehyde + NAD+ + H2O <=> Chloroacetic acid + NADH + H+ (R05286, EC 1.2.1.3). Catalysed by aldehyde dehydrogenase (NAD+): SM_b21301, SMa1844, puuC.
  Chloroacetic acid <=> Glycolate. Chloroacetic acid + H2O <=> Glycolate + Hydrochloric acid (R05287, EC 3.8.1.2). Catalysed by 2-haloacid dehalogenase: SMa1851, SMa1978, dhe (SMc00103).
  trans-3-Chloro-2-propene-1-ol <=> trans-3-Chloroallyl aldehyde. trans-3-Chloro-2-propene-1-ol + NAD+ <=> trans-3-Chloroallyl aldehyde + NADH + H+ (R05233, EC 1.1.1.1). Catalysed by alcohol dehydrogenase: SMc00105, adhA2; S-(hydroxymethyl)glutathione dehydrogenase / alcohol dehydrogenase: fdh, adhC2, adhC1; alcohol dehydrogenase, propanol-preferring: SMc00105, adhA1.
  trans-3-Chloroallyl aldehyde <=> trans-3-Chloroacrylic acid. trans-3-Chloroallyl aldehyde + H2O <=> trans-3-Chloroacrylic acid + 2 H+ (R05237, EC 1.2.1.3). Catalysed by aldehyde dehydrogenase (NAD+): SM_b21301, SMa1844, puuC.
  cis-3-Chloro-2-propene-1-ol <=> cis-3-Chloroallyl aldehyde. cis-3-Chloro-2-propene-1-ol + NAD+ <=> cis-3-Chloroallyl aldehyde + NADH + H+ (R05234, EC 1.1.1.1). Catalysed by alcohol dehydrogenase: SMc00105, adhA2; S-(hydroxymethyl)glutathione dehydrogenase / alcohol dehydrogenase: fdh, adhC2, adhC1; alcohol dehydrogenase, propanol-preferring: SMc00105, adhA1.
  cis-3-Chloroallyl aldehyde <=> cis-3-Chloroacrylic acid. cis-3-Chloroallyl aldehyde + H2O <=> cis-3-Chloroacrylic acid + 2 H+ (R05238, EC 1.2.1.3). Catalysed by aldehyde dehydrogenase (NAD+): SM_b21301, SMa1844, puuC.
  3-Vinylcatechol <=> 2-Hydroxy-6-oxoocta-2,4,7-trienoate. 3-Vinylcatechol + Oxygen <=> 2-Hydroxy-6-oxoocta-2,4,7-trienoate (R05404, EC 1.13.11.2). Catalysed by catechol 2,3-dioxygenase: SMc00115.
  Phenylpropanoate <=> cis-3-(Carboxy-ethyl)-3,5-cyclo-hexadiene-1,2-diol. Phenylpropanoate + Oxygen + NADH + H+ <=> cis-3-(Carboxy-ethyl)-3,5-cyclo-hexadiene-1,2-diol + NAD+ (R06782, EC 1.14.12.19). Catalysed by 3-phenylpropionate/trans-cinnamate dioxygenase ferredoxin reductase component: mocF, SMc00914, SMc01990, SMc02016; 3-phenylpropionate/trans-cinnamate dioxygenase ferredoxin component: mocE, SMa2053, SMc01993.
  4-Chlorocatechol <=> 5-Chloro-2-hydroxymuconic semialdehyde. 4-Chlorocatechol + Oxygen <=> 5-Chloro-2-hydroxymuconic semialdehyde (R05406, EC 1.13.11.2). Catalysed by catechol 2,3-dioxygenase: SMc00115.
  Lactoyl-CoA <=> (S)-Lactate. Lactoyl-CoA + Acetate <=> (S)-Lactate + Acetyl-CoA (R05508, EC 2.8.3.1). Catalysed by propionate CoA-transferase: SMa1409, SMc04399.
  cis-2-Chloro-4-carboxymethylenebut-2-en-1,4-olide <=> 2-Chloromaleylacetate. cis-2-Chloro-4-carboxymethylenebut-2-en-1,4-olide + H2O <=> 2-Chloromaleylacetate (R05511, EC 3.1.1.45). Catalysed by carboxymethylenebutenolidase: dlhH.
  trans-4-Carboxymethylenebut-2-en-4-olide <=> 2-Maleylacetate. trans-4-Carboxymethylenebut-2-en-4-olide + H2O <=> 2-Maleylacetate (R06838, EC 3.1.1.45). Catalysed by carboxymethylenebutenolidase: dlhH.
  D-Mannonate <=> 2-Dehydro-3-deoxy-D-gluconate. D-Mannonate <=> 2-Dehydro-3-deoxy-D-gluconate + H2O (R05606, EC 4.2.1.8). Catalysed by mannonate dehydratase: uxuA (SM_b20446).
  Trimethylamine N-oxide <=> Trimethylamine. Trimethylamine + NADPH + H+ + Oxygen <=> Trimethylamine N-oxide + NADP+ + H2O (R05623, EC 1.14.13.148). Catalysed by trimethylamine monooxygenase: SMc04149.
  2,5-Dichloro-carboxymethylenebut-2-en-4-olide <=> 2,5-Dichloro-4-oxohex-2-enedioate. 2,5-Dichloro-carboxymethylenebut-2-en-4-olide + H2O <=> 2,5-Dichloro-4-oxohex-2-enedioate (R06835, EC 3.1.1.45). Catalysed by carboxymethylenebutenolidase: dlhH.
  1-Hydroxymethylnaphthalene <=> 1-Naphthaldehyde. 1-Hydroxymethylnaphthalene + NAD+ <=> 1-Naphthaldehyde + NADH + H+ (R06917, EC 1.1.1.1). Catalysed by alcohol dehydrogenase: SMc00105, adhA2; S-(hydroxymethyl)glutathione dehydrogenase / alcohol dehydrogenase: fdh, adhC2, adhC1; alcohol dehydrogenase, propanol-preferring: SMc00105, adhA1.
  (2-Naphthyl)methanol <=> 2-Naphthaldehyde. (2-Naphthyl)methanol + NAD+ <=> 2-Naphthaldehyde + NADH + H+ (R06927, EC 1.1.1.1). Catalysed by alcohol dehydrogenase: SMc00105, adhA2; S-(hydroxymethyl)glutathione dehydrogenase / alcohol dehydrogenase: fdh, adhC2, adhC1; alcohol dehydrogenase, propanol-preferring: SMc00105, adhA1.
  Phenylacetonitrile <=> 2-Phenylacetamide. Phenylacetonitrile + H2O <=> 2-Phenylacetamide (R07854, EC 4.2.1.84). Catalysed by nitrile hydratase subunit alpha: nthA; nitrile hydratase subunit beta: nthB.
  2-Phenylacetamide <=> Phenylacetic acid. 2-Phenylacetamide + H2O <=> Phenylacetic acid + Ammonia (R02540, EC 3.5.1.4). Catalysed by amidase: SMa1377, SMa2363.
  Bromoxynil <=> 3,5-Dibromo-4-hydroxybenzamide. Bromoxynil + H2O <=> 3,5-Dibromo-4-hydroxybenzamide (R07780, EC 4.2.1.84). Catalysed by nitrile hydratase subunit alpha: nthA; nitrile hydratase subunit beta: nthB.
  Benzonitrile <=> Benzamide. Benzonitrile + H2O <=> Benzamide (R05596, EC 4.2.1.84). Catalysed by nitrile hydratase subunit alpha: nthA; nitrile hydratase subunit beta: nthB.
  Benzamide <=> Benzoate. Benzamide + H2O <=> Benzoate + Ammonia (R05590, EC 3.5.1.4). Catalysed by amidase: SMa1377, SMa2363.
  Trinitrotoluene <=> 4-Hydroxylamino-2,6-dinitrotoluene. Trinitrotoluene + 2 NADPH + 2 H+ <=> 4-Hydroxylamino-2,6-dinitrotoluene + 2 NADP+ + H2O (R08014, EC 1.-.-.-). Catalysed by N-ethylmaleimide reductase: SMa1604, nerA (SMc01227).
  Trinitrotoluene <=> 4-Hydroxylamino-2,6-dinitrotoluene. Trinitrotoluene + 2 NADH + 2 H+ <=> 4-Hydroxylamino-2,6-dinitrotoluene + 2 NAD+ + H2O (R08017, EC 1.-.-.-). Catalysed by N-ethylmaleimide reductase: SMa1604, nerA.
  Trinitrotoluene <=> 2-Hydroxylamino-4,6-dinitrotoluene. Trinitrotoluene + 2 NADH + 2 H+ <=> 2-Hydroxylamino-4,6-dinitrotoluene + 2 NAD+ + H2O (R08042, EC 1.-.-.-). Catalysed by N-ethylmaleimide reductase: SMa1604, nerA.
  5-Fluoromuconolactone <=> 2-Maleylacetate. 5-Fluoromuconolactone + H2O <=> 2-Maleylacetate + Hydrofluoric acid (R08120, EC 3.1.1.45). Catalysed by carboxymethylenebutenolidase: dlhH.
  4-Fluoromuconolactone <=> 2-Maleylacetate. 4-Fluoromuconolactone + H2O <=> 2-Maleylacetate + Hydrofluoric acid (R08121, EC 3.1.1.45). Catalysed by carboxymethylenebutenolidase: dlhH.
  L-Fucose <=> L-Fucono-1,5-lactone. L-Fucose + NAD+ <=> L-Fucono-1,5-lactone + NADH + H+ (R08926, EC 1.1.1.122). Catalysed by D-threo-aldose 1-dehydrogenase: SMa1403, SMc02775.
  L-Fuconate <=> 2-Dehydro-3-deoxy-L-fuconate. L-Fuconate <=> 2-Dehydro-3-deoxy-L-fuconate + H2O (R03688, EC 4.2.1.68). Catalysed by L-fuconate dehydratase: SM_b21113.
  2-Dehydro-3-deoxy-L-fuconate <=> 2,4-Diketo-3-deoxy-L-fuconate. 2-Dehydro-3-deoxy-L-fuconate + NAD+ <=> 2,4-Diketo-3-deoxy-L-fuconate + NADH + H+ (R10690, EC 1.1.1.434). Catalysed by 2-dehydro-3-deoxy-L-fuconate 4-dehydrogenase: SM_b21111.
  2,3,5-Trichlorodienelactone <=> 2,3,5-Trichloromaleylacetate. 2,3,5-Trichlorodienelactone + H2O <=> 2,3,5-Trichloromaleylacetate (R09136, EC 3.1.1.45). Catalysed by carboxymethylenebutenolidase: dlhH.
  3-Chloro-2-methyldienelactone <=> 3-Chloro-2-methylmaleylacetate. 3-Chloro-2-methyldienelactone + H2O <=> 3-Chloro-2-methylmaleylacetate (R09220, EC 3.1.1.45). Catalysed by carboxymethylenebutenolidase: dlhH.
  2-Chloro-5-methyl-cis-dienelactone <=> 2-Chloro-5-methylmaleylacetate. 2-Chloro-5-methyl-cis-dienelactone + H2O <=> 2-Chloro-5-methylmaleylacetate (R09222, EC 3.1.1.45). Catalysed by carboxymethylenebutenolidase: dlhH.
  1D-chiro-Inositol <=> 1-Keto-D-chiro-inositol. 1D-chiro-Inositol + NAD+ <=> 1-Keto-D-chiro-inositol + NADH + H+ (R09951, EC 1.1.1.369). Catalysed by myo-inositol 2-dehydrogenase / D-chiro-inositol 1-dehydrogenase: idhA.
  1-Keto-D-chiro-inositol <=> 2,4,6/3,5-Pentahydroxycyclohexanone (R09952, EC 5.3.99.11). Catalysed by 2-keto-myo-inositol isomerase: SM_b20711.
  Methanesulfonic acid <=> Sulfite. Methanesulfonic acid + Reduced FMN + Oxygen <=> FMN + Sulfite + H2O + Formaldehyde (R10206, EC 1.14.14.34, 1.14.14.5). Catalysed by FMN reductase: SM_b20573.

[Other genes on the map]
  SM_b21349: putative 4-deoxy-L-threo-5-hexulose-uronate ketol-isomerase protein [K01815; EC 5.3.1.17]
  kduI (SMa0214): putative KduI DKI isomerase [K01815; EC 5.3.1.17]
  SM_b21302: putative fucose operon fucU protein [K02431; EC 5.1.3.29]
  frcS (SMc02173): Conserved hypothetical protein [K02431; EC 5.1.3.29]
  fdx (SMc00192): Probable ferredoxin, 2FE-2S FdII electron transport iron-sulfur protein [K04755]
  SM_b21347: putative pectin degradation protein [K26933; EC 4.2.99.25]

[Modules complete in this genome]
  Pentose phosphate pathway (Pentose phosphate cycle) (M00004)
  Pentose phosphate pathway, oxidative phase, glucose-6P => ribulose-5P (M00006)
  Pentose phosphate pathway, non-oxidative phase, fructose-6P => ribose-5P (M00007)
  Entner-Doudoroff pathway, glucose-6P => glyceraldehyde-3P + pyruvate (M00008)
  Denitrification, nitrate => nitrogen (M00529)
  Assimilatory nitrate reduction, nitrate => ammonia (M00531)
  Phosphate acetyltransferase-acetate kinase pathway, acetyl-CoA => acetate (M00579)
  Reductive pentose phosphate cycle (Calvin cycle) (M00165)
  CAM (Crassulacean acid metabolism), light (M00169)
  Nitrogen fixation, nitrogen => ammonia (M00175)
  Ectoine degradation, ectoine => aspartate (M00919)

[Related pathways]
  Glycolysis / Gluconeogenesis; Citrate cycle (TCA cycle); Pentose phosphate pathway; Fructose and mannose metabolism; Ascorbate and aldarate metabolism; Purine metabolism; Glycine, serine and threonine metabolism; Lysine biosynthesis; Lysine degradation; Tyrosine metabolism; Phenylalanine metabolism; Chlorocyclohexane and chlorobenzene degradation; Benzoate degradation; Fluorobenzoate degradation; Phosphonate and phosphinate metabolism; Inositol phosphate metabolism; Pyruvate metabolism; Xylene degradation; Toluene degradation; Chloroalkane and chloroalkene degradation; Naphthalene degradation; Aminobenzoate degradation; Glyoxylate and dicarboxylate metabolism; Nitrotoluene degradation; Styrene degradation; Methane metabolism; Carbon fixation in photosynthetic organisms; Vitamin B6 metabolism; Nicotinate and nicotinamide metabolism; Pinene, camphor and geraniol degradation; Nitrogen metabolism; Sulfur metabolism; Caprolactam degradation
